# De Novo Triacylglycerol Biosynthesis TG(18:1(11Z)/18:4(6Z,9Z,12Z,15Z)/20:4(5Z,8Z,11Z,14Z)) (SMP0022055, PW022930)

Organism: Homo sapiens
Category: Metabolite Pathway / Metabolic

## Summary
A triglyceride (TG, triacylglycerol, TAG, or triacylglyceride) is an ester derived from glycerol and three fatty acids. Triglycerides are the main constituents of body fat in humans and other animals, as well as vegetable fat. They are also present in the blood to enable the bidirectional transference of adipose fat and blood glucose from the liver, and are a major component of human skin oils. (Wikipedia) De novo biosynthesis of triglycerides is also known as the phosphatidic acid pathway, and it is mainly associated with the liver and adipose tissue. All membrane-localized enzymes are coloured dark green in the image. First, dihydroxyacetone phosphate (or glycerone phosphate) from glycolysis is used by the cytosolic enzyme glycerol-3-phosphate dehydrogenase [NAD(+)] to synthesize sn-glycerol 3-phosphate. Second, the mitochondrial outer membrane enzyme glycerol-3-phosphate acyltransferase esterifies an acyl-group to the sn-1 position of sn-glycerol 3-phosphate to form 1-acyl-sn-glycerol 3-phosphate (lysophosphatidic acid or LPA). The next three steps are localized to the endoplasmic reticulum membrane. The enzyme 1-acyl-sn-glycerol-3-phosphate acyltransferase converts LPA into phosphatidic acid (1,2-diacyl-sn-glycerol 3-phosphate) by esterifying an acyl-group to the sn-2 position of the glycerol backbone. Next, magnesium-dependent phosphatidate phosphatase catalyzes the conversion of phosphatidic acid into diacylglycerol. Last, the enzyme diacylglycerol O-acyltransferase synthesizes triacylglycerol from diacylglycerol and a fatty acyl-CoA.

## Steps
1. NADH + Dihydroxyacetone phosphate + Hydrogen Ion => NAD + Glycerol 3-phosphate; catalyst: Glycerol-3-phosphate dehydrogenase [NAD(+)], cytoplasmic (GPD1)
2. Glycerol 3-phosphate + cis-Vaccenoyl-CoA => Coenzyme A + LPA(18:1(11Z)/0:0); catalyst: Glycerol-3-phosphate acyltransferase 1, mitochondrial (GPAM)
3. Stearidonoyl-CoA + LPA(18:1(11Z)/0:0) => Coenzyme A + PA(18:1(11Z)/18:4(6Z,9Z,12Z,15Z)); catalyst: 1-acyl-sn-glycerol-3-phosphate acyltransferase alpha (AGPAT1)
4. Water + PA(18:1(11Z)/18:4(6Z,9Z,12Z,15Z)) => DG(18:1(11Z)/18:4(6Z,9Z,12Z,15Z)/0:0) + Phosphate; catalyst: Phosphatidate phosphatase LPIN1 (LPIN1)
5. DG(18:1(11Z)/18:4(6Z,9Z,12Z,15Z)/0:0) + Arachidonyl-CoA => Coenzyme A + TG(18:1(11Z)/18:4(6Z,9Z,12Z,15Z)/20:4(5Z,8Z,11Z,14Z)); catalyst: Diacylglycerol O-acyltransferase 1 (DGAT1)

## Linked pathways
Glycolysis via Dihydroxyacetone phosphate

## Proteins
Glycerol-3-phosphate acyltransferase 1, mitochondrial (GPAM, Q9HCL2); Glycerol-3-phosphate dehydrogenase [NAD(+)], cytoplasmic (GPD1, P21695); 1-acyl-sn-glycerol-3-phosphate acyltransferase alpha (AGPAT1, Q99943); Diacylglycerol O-acyltransferase 1 (DGAT1, O75907); Phosphatidate phosphatase LPIN1 (LPIN1, Q14693)

## Metabolites
Arachidonyl-CoA; Coenzyme A; DG(18:1(11Z)/18:4(6Z,9Z,12Z,15Z)/0:0); Dihydroxyacetone phosphate; Glycerol 3-phosphate; Hydrogen Ion; LPA(18:1(11Z)/0:0); NAD; NADH; PA(18:1(11Z)/18:4(6Z,9Z,12Z,15Z)); Phosphate; Stearidonoyl-CoA; TG(18:1(11Z)/18:4(6Z,9Z,12Z,15Z)/20:4(5Z,8Z,11Z,14Z)); Water; cis-Vaccenoyl-CoA

## References
PMID 18238778, PMID 21873652, PMID 16214399, PMID 8944226, PMID 24549054, PMID 7772607, PMID 14702039, PMID 17974005